A KEGG organism pathway
Organism: Sulfitobacter sp. OXR-159 (Prokaryotes > Bacteria > Alphaproteobacteria > Sulfitobacter)
Derived from the reference map by orthology, which does not show that the pathway is active here.
Only part of this genome's gene assignments is listed here.

Reactions:
- alpha-D-Glucosamine 1-phosphate => N-Acetyl-alpha-D-glucosamine 1-phosphate. Acetyl-CoA + alpha-D-Glucosamine 1-phosphate <=> CoA + N-Acetyl-alpha-D-glucosamine 1-phosphate (R05332, EC 2.3.1.157). Catalysed by bifunctional UDP-N-acetylglucosamine pyrophosphorylase / glucosamine-1-phosphate N-acetyltransferase: glmU (T8A63_05910).
- N-Acetyl-alpha-D-glucosamine 1-phosphate => UDP-N-acetyl-alpha-D-glucosamine. UTP + N-Acetyl-alpha-D-glucosamine 1-phosphate <=> Diphosphate + UDP-N-acetyl-alpha-D-glucosamine (R00416, EC 2.7.7.23). Catalysed by bifunctional UDP-N-acetylglucosamine pyrophosphorylase / glucosamine-1-phosphate N-acetyltransferase: glmU.
- UDP-N-acetyl-alpha-D-glucosamine => UDP-N-acetyl-3-(1-carboxyvinyl)-D-glucosamine. Phosphoenolpyruvate + UDP-N-acetyl-alpha-D-glucosamine <=> UDP-N-acetyl-3-(1-carboxyvinyl)-D-glucosamine + Orthophosphate (R00660, EC 2.5.1.7). Catalysed by UDP-N-acetylglucosamine 1-carboxyvinyltransferase: murA (T8A63_15080).

Name of this pathway: Amino sugar and nucleotide sugar metabolism - Sulfitobacter sp. OXR-159
KEGG pathway sulq00520
Class: Metabolism > Glycan biosynthesis and metabolism
